Path2Models BMID000000140353: Glycolysis / Gluconeogenesis
Organism: Lactobacillus casei (strain BL23)
45 reactions and 90 genes.
The model assigns no subsystems; reactions are grouped by the KEGG pathway of their KEGG reaction, so a group may be only a fragment of its pathway. Arrows are two-way because the pipeline did not curate directions.

- D-fructofuranose 1,6-bisphosphate(4-) <=> D-glyceraldehyde 3-phosphate + glycerone phosphate in the intracellular. D-fructose-1,6-bisphosphate D-glyceraldehyde-3-phosphate-lyase (glycerone-phosphate-forming) (EC 4.1.2.13), encoded by LCABL_03500 or LCABL_03930 or LCABL_04060 or LCABL_04290 or LCABL_05010 or MetaCyc_GCHL_219_MONOMER or MetaCyc_GCHL_341_MONOMER or MetaCyc_GCHL_381_MONOMER or MetaCyc_GCHL_417_MONOMER or MetaCyc_GCHL_488_MONOMER or MetaCyc_GCHL_2909_MONOMER or MetaCyc_GCHL_2914_MONOMER. KEGG R01068, R01070.
- H(+) + NADH(2-) + 3-phosphonato-D-glyceroyl phosphate(4-) <=> D-glyceraldehyde 3-phosphate + NAD(+) + phosphate in the intracellular. D-glyceraldehyde-3-phosphate:NAD+ oxidoreductase (phosphorylating) (EC 1.2.1.12, 1.2.1.13, 1.2.1.59), encoded by LCABL_11300 or MetaCyc_GCHL_1110_MONOMER or MetaCyc_GCHL_1595_MONOMER. KEGG R01061.
- glycerone phosphate <=> D-glyceraldehyde 3-phosphate in the intracellular. D-glyceraldehyde-3-phosphate aldose-ketose-isomerase (EC 5.3.1.1), encoded by LCABL_11320 or MetaCyc_GCHL_1112_MONOMER. KEGG R01015.
- H(+) + 3-phosphonato-D-glyceroyl phosphate(4-) + NADPH <=> NADP(+) + D-glyceraldehyde 3-phosphate + phosphate in the intracellular. D-glyceraldehyde-3-phosphate:NADP+ oxidoreductase (phosphorylating) (EC 1.2.1.13, 1.2.1.59), encoded by LCABL_11300 or MetaCyc_GCHL_1110_MONOMER. KEGG R01063.
- H2O + NADP(+) + D-glyceraldehyde 3-phosphate <=> 2 H(+) + 3-phospho-D-glycerate + NADPH in the intracellular. D-glyceraldehyde 3-phosphate:NADP+ oxidoreductase (EC 1.2.1.9), encoded by MetaCyc_GCHL_1110_MONOMER. KEGG R01058.
- 3-phospho-D-glycerate <=> 2-phospho-D-glycerate in the intracellular. 2-Phospho-D-glycerate 2,3-phosphomutase (EC 5.4.2.1, 5.4.2.4), encoded by LCABL_13680 or LCABL_14200 or LCABL_15240 or LCABL_19200 or LCABL_21660 or LCABL_22410 or LCABL_23150 or LCABL_25210 or LCABL_28110 or MetaCyc_GCHL_2138_MONOMER or MetaCyc_GCHL_1346_MONOMER or MetaCyc_GCHL_1398_MONOMER or MetaCyc_GCHL_1501_MONOMER or MetaCyc_GCHL_2212_MONOMER or MetaCyc_GCHL_2285_MONOMER or MetaCyc_GCHL_2490_MONOMER or MetaCyc_GCHL_2776_MONOMER. KEGG R01518.
- H2O + phosphoenolpyruvate <=> 2-phospho-D-glycerate in the intracellular. 2-phospho-D-glycerate hydro-lyase (phosphoenolpyruvate-forming) (EC 4.2.1.11), encoded by LCABL_11330 or MetaCyc_GCHL_1113_MONOMER or MetaCyc_GCHL_2580_MONOMER. KEGG R00658.
- 3-phosphonato-D-glyceroyl phosphate(4-) + ADP <=> 3-phospho-D-glycerate + ATP in the intracellular. ATP:3-phospho-D-glycerate 1-phosphotransferase (EC 2.7.2.3), encoded by LCABL_11310 or MetaCyc_GCHL_1111_MONOMER. KEGG R01512.
- H(+) + NADPH + acetaldehyde <=> ethanol + NADP(+) in the intracellular. Ethanol:NADP+ oxidoreductase (EC 1.1.1.1, 1.1.1.184, 1.1.1.191, 1.1.1.2, 1.1.1.21, 1.1.1.215, 1.1.1.263, 1.1.1.265, 1.1.1.283, 1.1.1.71, 1.1.1.72, 1.1.1.79, 1.1.1.91), encoded by LCABL_08380 or LCABL_24040. KEGG R00746.
- H(+) + NADH(2-) + acetaldehyde <=> ethanol + NAD(+) in the intracellular. ethanol:NAD+ oxidoreductase (EC 1.1.1.1, 1.1.1.6, 1.1.1.71, 1.1.1.78), encoded by LCABL_08380 or LCABL_24040 or MetaCyc_GCHL_822_MONOMER or MetaCyc_GCHL_2373_MONOMER. KEGG R00754.
- 2 H(+) + 2 ferrocytochrome c + acetaldehyde <=> 2 ferricytochrome c + ethanol in the intracellular. ethanol:cytochrome c oxidoreductase (EC 1.1.2.8), encoded by LCABL_08380 or LCABL_24040. KEGG R05198.
- 2 H(+) + 2 a reduced cytochrome cL + acetaldehyde <=> ethanol + 2 Cytochrome cL in the intracellular. ethanol:cytochrome c oxidoreductase (EC 1.1.2.7), encoded by LCABL_08380 or LCABL_24040. KEGG R09127.
- H(+) + NADH(2-) + pyruvate <=> (S)-lactate + NAD(+) in the intracellular. (S)-Lactate:NAD+ oxidoreductase (EC 1.1.1.27), encoded by LCABL_06930 or LCABL_27160 or LCABL_27730 or MetaCyc_GCHL_2458_MONOMER or MetaCyc_GCHL_677_MONOMER or MetaCyc_GCHL_1517_MONOMER or MetaCyc_GCHL_2681_MONOMER. KEGG R00703.
- H(+) + NADH(2-) + Enzyme N6-(lipoyl)lysine <=> dihydrolipoylprotein + NAD(+) in the intracellular. enzyme N6-(dihydrolipoyl)lysine:NAD+ oxidoreductase (EC 1.8.1.4), encoded by LCABL_15390 or LCABL_16690 or LCABL_16660 or LCABL_16670 or LCABL_16680 or LCABL_15360 or LCABL_15370 or LCABL_15380. KEGG R07618.
- dihydrolipoylprotein + acetyl-CoA(4-) <=> CoA + [Dihydrolipoyllysine-residue acetyltransferase] S-acetyldihydrolipoyllysine in the intracellular. acetyl-CoA:enzyme N6-(dihydrolipoyl)lysine S-acetyltransferase (EC 2.3.1.12), encoded by LCABL_15380 or LCABL_15360 or LCABL_15370 or LCABL_15390 or LCABL_16690. KEGG R02569.
- H(+) + [Dihydrolipoyllysine-residue acetyltransferase] S-acetyldihydrolipoyllysine + Thiamine diphosphate <=> 2-Hydroxyethyl-ThPP + Enzyme N6-(lipoyl)lysine in the intracellular. R03270 (EC 1.2.4.1), encoded by LCABL_15360 or LCABL_15370 or LCABL_15380 or LCABL_15390 or LCABL_16690. KEGG R03270.
- H(+) + H(+) + pyruvate + Thiamine diphosphate <=> CO(2) + 2-Hydroxyethyl-ThPP in the intracellular. pyruvate:thiamin diphosphate acetaldehydetransferase (decarboxylating) (EC 1.2.4.1, 2.2.1.6, 4.1.1.1), encoded by LCABL_15360 or LCABL_15370 or LCABL_20650 or LCABL_15380 or LCABL_15390 or LCABL_16690 or MetaCyc_GCHL_1513_MONOMER or MetaCyc_GCHL_1514_MONOMER. KEGG R00014.
- CO(2) + ADP + phosphoenolpyruvate <=> ATP + oxaloacetate in the intracellular. ATP:oxaloacetate carboxy-lyase (transphosphorylating;phosphoenolpyruvate-forming) (EC 4.1.1.49), encoded by LCABL_20410 or MetaCyc_GCHL_2015_MONOMER. KEGG R00341.
- H(+) + oxaloacetate + GTP <=> CO(2) + GDP(2-) + phosphoenolpyruvate in the intracellular. GTP:oxaloacetate carboxy-lyase (adding GTP;phosphoenolpyruvate-forming) (EC 4.1.1.32), encoded by LCABL_20410. KEGG R00431.
- H(+) + CO(2) + reduced ferredoxin + acetyl-CoA(4-) <=> CoA + oxidized ferredoxin + pyruvate in the intracellular. pyruvate:ferredoxin 2-oxidoreductase (CoA-acetylating) (EC 1.2.7.-, 1.2.7.1), encoded by LCABL_15360 or LCABL_15370 or LCABL_15380 or LCABL_15390 or LCABL_16340 or LCABL_16690. KEGG R01196.
- pyruvate + ATP <=> H(+) + ADP + phosphoenolpyruvate in the intracellular. ATP:pyruvate 2-O-phosphotransferase (EC 2.7.1.40), encoded by LCABL_15850 or LCABL_08150 or MetaCyc_GCHL_1562_MONOMER. KEGG R00200.
- H(+) + CO(2) + phosphoenolpyruvate + IDP <=> ITP(3-) + oxaloacetate in the intracellular. ITP:oxaloacetate carboxy-lyase (adding ITP; phosphoenolpyruvate-forming) (EC 4.1.1.32, 4.1.1.49), encoded by LCABL_20410. KEGG R00726.
- H2O + acetaldehyde + NAD(+) <=> 2 H(+) + NADH(2-) + acetate in the intracellular. Acetaldehyde:NAD+ oxidoreductase (EC 1.17.1.4, 1.2.1.18, 1.2.1.19, 1.2.1.21, 1.2.1.22, 1.2.1.24, 1.2.1.28, 1.2.1.3, 1.2.1.31, 1.2.1.32, 1.2.1.36, 1.2.1.39, 1.2.1.41, 1.2.1.46, 1.2.1.47, 1.2.1.48, 1.2.1.5, 1.2.1.69, 1.2.1.8, 1.5.1.12), encoded by MetaCyc_GCHL_2563_MONOMER. KEGG R00710.
- diphosphate(3-) + AMP + acetyl-CoA(4-) <=> CoA + acetate + ATP in the intracellular. Acetate:CoA ligase (AMP-forming) (EC 6.2.1.1), encoded by MetaCyc_GCHL_839_MONOMER. KEGG R00235.
- H(+) + D-fructofuranose 1,6-bisphosphate(4-) + ADP <=> ATP + beta-D-fructofuranose 6-phosphate(2-) in the intracellular. ATP:D-fructose-6-phosphate 1-phosphotransferase (EC 2.7.1.11), encoded by LCABL_15840 or LCABL_22100 or MetaCyc_GCHL_1561_MONOMER. KEGG R00756, R04779.
- H2O + D-fructofuranose 1,6-bisphosphate(4-) <=> beta-D-fructofuranose 6-phosphate(2-) + phosphate in the intracellular. D-Fructose-1,6-bisphosphate 1-phosphohydrolase (EC 3.1.3.11), encoded by LCABL_22100 or LCABL_15840 or MetaCyc_GCHL_2181_MONOMER. KEGG R00762, R04780.
- beta-D-fructofuranose 6-phosphate(2-) <=> alpha-D-glucose 6-phosphate(2-) in the intracellular. alpha-D-Glucose 6-phosphate ketol-isomerase (EC 5.3.1.9), encoded by LCABL_12870 or MetaCyc_GCHL_1267_MONOMER. KEGG R02740.
- 2 H(+) + alpha-D-glucose 6-phosphate(2-) + Protein histidine <=> D-glucopyranose + Protein N(pi)-phospho-L-histidine in the intracellular. Protein-N(pai)-phosphohistidine:sugar N(pai)-phosphotransferase (EC 2.7.1.69), encoded by LCABL_28740 or LCABL_28880. KEGG R02738.
- 2 H(+) + arbutin 6-phosphate + Protein histidine <=> hydroquinone O-beta-D-glucopyranoside + Protein N(pi)-phospho-L-histidine in the intracellular. Protein-N(pai)-phosphohistidine:sugar N(pai)-phosphotransferase (EC 2.7.1.69), encoded by LCABL_28880. KEGG R05132.
- 2 H(+) + salicin-6-phosphate + Protein histidine <=> salicin + Protein N(pi)-phospho-L-histidine in the intracellular. Protein-N(pai)-phosphohistidine:sugar N(pai)-phosphotransferase (EC 2.7.1.69), encoded by LCABL_28880. KEGG R04394.
- alpha-D-glucose 6-phosphate(2-) <=> alpha-D-glucose 1-phosphate(2-) in the intracellular. alpha-D-Glucose 1-phosphate 1,6-phosphomutase (EC 5.4.2.10, 5.4.2.2, 5.4.2.5, 5.4.2.6, 5.4.2.8), encoded by LCABL_10630 or MetaCyc_GCHL_1043_MONOMER. KEGG R00959.
- alpha-D-glucose 6-phosphate(2-) <=> beta-D-glucose 6-phosphate(2-) in the intracellular. alpha-D-Glucose 6-phosphate ketol-isomerase (EC 5.1.3.15, 5.3.1.9), encoded by LCABL_12870. KEGG R02739.
- beta-D-fructofuranose 6-phosphate(2-) <=> beta-D-glucose 6-phosphate(2-) in the intracellular. D-glucose-6-phosphate aldose-ketose-isomerase (EC 5.3.1.9), encoded by LCABL_12870 or MetaCyc_GCHL_1267_MONOMER. KEGG R00771, R03321.
- H(+) + beta-D-glucose 6-phosphate(2-) + ADP <=> beta-D-glucose + ATP in the intracellular. ATP:beta-D-glucose 6-phosphotransferase (EC 2.7.1.1, 2.7.1.2), encoded by LCABL_18750 or MetaCyc_GCHL_1852_MONOMER. KEGG R01600.
- beta-D-glucose <=> alpha-D-glucose in the intracellular. D-glucose 1-epimerase (EC 5.1.3.3), encoded by LCABL_07340. KEGG R01602.
- H(+) + alpha-D-glucose 6-phosphate(2-) + ADP <=> ATP + alpha-D-glucose in the intracellular. ATP:alpha-D-glucose 6-phosphotransferase (EC 2.7.1.1, 2.7.1.2), encoded by LCABL_18750. KEGG R01786.
- H2O + alpha-D-glucose 6-phosphate(2-) <=> phosphate + alpha-D-glucose in the intracellular. alpha-D-Glucose 6-phosphate phosphohydrolase (EC 3.1.3.9), encoded by LCABL_18750. KEGG R01788.
- an oligophosphate + alpha-D-glucose <=> an oligophosphate + alpha-D-glucose 6-phosphate(2-) in the intracellular. Polyphosphate:D-glucose 6-phosphotransferase (EC 2.7.1.63), encoded by LCABL_18750. KEGG R02189.
- beta-D-glucose + an oligophosphate <=> an oligophosphate + beta-D-glucose 6-phosphate(2-) in the intracellular. Polyphosphate:D-glucose 6-phosphotransferase (EC 2.7.1.63), encoded by LCABL_18750. KEGG R02187.
- H2O + arbutin 6-phosphate <=> hydroquinone + beta-D-glucose 6-phosphate(2-) in the intracellular. Arbutin 6-phosphate glucohydrolase (EC 3.2.1.86), encoded by LCABL_05140 or LCABL_12660 or LCABL_19970 or LCABL_23660 or LCABL_28330 or MetaCyc_GCHL_1246_MONOMER or MetaCyc_GCHL_1972_MONOMER or MetaCyc_GCHL_2335_MONOMER. KEGG R05133.
- H2O + salicin-6-phosphate <=> salicyl alcohol + beta-D-glucose 6-phosphate(2-) in the intracellular. Salicin 6-phosphate glucohydrolase (EC 3.2.1.86), encoded by LCABL_05140 or LCABL_12660 or LCABL_19970 or LCABL_23660 or LCABL_28330 or MetaCyc_GCHL_1246_MONOMER or MetaCyc_GCHL_1972_MONOMER or MetaCyc_GCHL_2335_MONOMER. KEGG R05134.
- H(+) + AMP + beta-D-glucose 6-phosphate(2-) <=> beta-D-glucose + ADP in the intracellular. ADP:D-glucose 6-phosphotransferase (EC 2.7.1.147), encoded by LCABL_18750. KEGG R09086.
- H(+) + AMP + alpha-D-glucose 6-phosphate(2-) <=> ADP + alpha-D-glucose in the intracellular. ADP:D-glucose 6-phosphotransferase (EC 2.7.1.147), encoded by LCABL_18750. KEGG R09085.
- H(+) + AMP + D-fructofuranose 1,6-bisphosphate(4-) <=> ADP + beta-D-fructofuranose 6-phosphate(2-) in the intracellular. ADP:D-fructose-6-phosphate 1-phosphotransferase (EC 2.7.1.146), encoded by LCABL_15840 or LCABL_22100. KEGG R05805, R09084.
- H(+) + 2,3-bisphosphonato-D-glycerate(5-) <=> 3-phosphonato-D-glyceroyl phosphate(4-) in the intracellular. 3-phospho-D-glycerate 1,2-phosphomutase (EC 5.4.2.1, 5.4.2.4), encoded by MetaCyc_GCHL_2138_MONOMER. KEGG R01662.